1437008.3 (emmamglass/PATHGENN): genome-scale metabolic model of Streptococcus pyogenes STAB1102
File 1437008.3.sbml in the GitHub repository emmamglass/PATHGENN.

The model has 784 reactions, 882 metabolites and 578 genes. Metabolites by compartment: cytosol 853, extracellular 29.
The model file names no subsystems; reactions are grouped by the subsystem or pathway that their identifiers have in BiGG, VMH, KEGG or MetaCyc, so a group may be only a fragment of its pathway.

Subsystems (reactions, genes):
- Purine metabolism: 78, 70
- Pyrimidine metabolism: 64, 47
- Exchange and demand reactions: 57, 0
- Reactions with no subsystem: 39, 76
- Fatty acid biosynthesis: 36, 13
- Glycolysis / Gluconeogenesis: 26, 32
- Transport: 24, 0
- Metabolism of xenobiotics by cytochrome P450: 21, 5
- Cysteine and methionine metabolism: 17, 20
- Galactose metabolism: 16, 31
- Pentose phosphate pathway: 15, 21
- One carbon pool by folate: 14, 11
- Phenylalanine, tyrosine and tryptophan biosynthesis: 14, 18
- Arginine and proline metabolism: 13, 15
- Nicotinate and nicotinamide metabolism: 13, 16
- Starch and sucrose metabolism: 12, 13
- Terpenoid backbone biosynthesis: 12, 11
- Amino sugar and nucleotide sugar metabolism: 12, 13
- Folate biosynthesis: 12, 9
- Glycerophospholipid metabolism: 10, 9
- Alanine, aspartate and glutamate metabolism: 10, 13
- Valine, leucine and isoleucine degradation: 10, 3
- Pantothenate and CoA biosynthesis: 9, 7
- Phenylalanine metabolism: 9, 13
- Fructose and mannose metabolism: 9, 16
- Pyruvate metabolism: 9, 19
- Drug metabolism - other enzymes: 9, 10
- Fatty acid elongation: 9, 5
- Ubiquinone and other terpenoid-quinone biosynthesis: 7, 3
- Peptidoglycan biosynthesis: 7, 8
- Glycine, serine and threonine metabolism: 7, 10
- Methane metabolism: 7, 6
- Chloroalkane and chloroalkene degradation: 7, 5
- Streptomycin biosynthesis: 7, 11
- Pentose and glucuronate interconversions: 6, 8
- Butanoate metabolism: 6, 6
- Vitamin B6 metabolism: 5, 3
- Propanoate metabolism: 5, 10
- Glycerolipid metabolism: 5, 8
- Chlorocyclohexane and chlorobenzene degradation: 5, 3
- Aminobenzoate degradation: 5, 12
- Histidine metabolism: 5, 6
- Porphyrin and chlorophyll metabolism: 5, 9
- Selenocompound metabolism: 5, 14
- Limonene and pinene degradation: 5, 3
- Riboflavin metabolism: 4, 8
- Drug metabolism - cytochrome P450: 4, 4
- Glutathione metabolism: 4, 4
- Inositol phosphate metabolism: 4, 3
- Nitrotoluene degradation: 3, 2
- Thiamine metabolism: 3, 4
- Xylene degradation: 3, 3
- Benzoate degradation: 3, 3
- Glyoxylate and dicarboxylate metabolism: 3, 4
- Sulfur metabolism: 3, 4
- Synthesis and degradation of ketone bodies: 3, 3
- Lysine biosynthesis: 3, 8
- Fatty Acid Degradation: 3, 7
- D-Glutamine and D-glutamate metabolism: 3, 4
- Nitrogen metabolism: 3, 7
- D-Alanine metabolism: 3, 4
- Taurine and hypotaurine metabolism: 2, 3
- Phenylpropanoid biosynthesis: 2, 2
- Styrene degradation: 2, 6
- Lysine degradation: 2, 5
- Ascorbate and aldarate metabolism: 2, 9
- Tryptophan metabolism: 2, 5
- Naphthalene degradation: 2, 3
- Carbon fixation in photosynthetic organisms: 2, 3
- Sphingolipid metabolism: 2, 2
- Lipoic acid metabolism: 2, 3
- Cyanoamino acid metabolism: 2, 1
- Arachidonic acid metabolism: 2, 2
- Biotin metabolism: 2, 1
- Aminoacyl-tRNA biosynthesis: 2, 3
- Biosynthesis of unsaturated fatty acids: 1, 2
- Valine, leucine and isoleucine biosynthesis: 1, 1
- Biosynthesis of vancomycin group antibiotics: 1, 1
- molybdenum cofactor biosynthesis: 1, 2
- pyruvate fermentation to acetate and lactate I: 1, 4
- citrate lyase activation: 1, 3
- Caprolactam degradation: 1, 2
- Citrate cycle (TCA cycle): 1, 2
- Tyrosine metabolism: 1, 3
- Biosynthesis of ansamycins: 1, 2
- Steroid hormone biosynthesis: 1, 1
- superpathway of seleno-compound metabolism: 1, 1
- N-Glycan biosynthesis: 1, 4
- glycerol degradation V: 1, 4
- superpathway of cytosolic glycolysis (plants), pyruvate dehydrogenase and TCA cycle: 1, 1
- trehalose degradation I (low osmolarity): 1, 1
- Retinol metabolism: 1, 3
- Lipopolysaccharide biosynthesis: 1, 1
- enterobacterial common antigen biosynthesis: 1, 1
- cyanate degradation: 1, 1
- lactose degradation II: 1, 1
- beta-Alanine metabolism: 1, 1
- unsaturated, even numbered fatty acid beta-oxidation: 1, 1
- Glycosphingolipid biosynthesis - ganglio series: 1, 2
- iron reduction and absorption: 1, 0
- C4 photosynthetic carbon assimilation cycle, NAD-ME type: 1, 0

Biomass reaction Biomass Reaction: 0.4 Protein biosynthesis + 0.15 RNA transcription + 0.05 DNA replication + 0.05 Lipid + 0.2 Cell Wall polymer + 0.2 Cofactor Pool + 20 H2O + 20 ATP => Biomass + 20 ADP + 20 Phosphate